Pathway: Sulfur cycle - Muriicola soli
KEGG pathway mur01320
Organism: Muriicola soli (Prokaryotes > Bacteria > Bacteroidota > Muriicola)
Projected from a reference pathway through KEGG orthologs, so not all of it need apply to this organism.
Class: Pathway map

## Assimilatory sulfate reduction, sulfate => H2S (module M00176, partly present)
Step 1: Sulfate => Adenylyl sulfate. ATP + Sulfate <=> Diphosphate + Adenylyl sulfate (R00529, EC 2.7.7.4). Catalysed by sulfate adenylyltransferase subunit 1: EQY75_04525; sulfate adenylyltransferase subunit 2: cysD (EQY75_04530).
Step 2: Adenylyl sulfate => 3'-Phosphoadenylyl sulfate. ATP + Adenylyl sulfate <=> ADP + 3'-Phosphoadenylyl sulfate (R00509, EC 2.7.1.25). Catalysed by adenylylsulfate kinase: cysC (EQY75_04535).
Step 3: 3'-Phosphoadenylyl sulfate => Sulfite. Thioredoxin + 3'-Phosphoadenylyl sulfate <=> Thioredoxin disulfide + Sulfite + Adenosine 3',5'-bisphosphate (R02021, EC 1.8.4.8). Catalysed by phosphoadenosine phosphosulfate reductase: EQY75_01750.
Step 4: Sulfite => Hydrogen sulfide. Reaction R00858 or R00859. No gene is listed for this step.
